# Biosynthesis of secondary metabolites - Proteus vulgaris (part 2 of 3)
KEGG pathway pvg01110
Organism: Proteus vulgaris (Prokaryotes > Bacteria > Enterobacteria > Proteus)
Projected from a reference pathway through KEGG orthologs, so not all of it need apply to this organism.

Glyoxylate cycle (module M00012, complete in this genome):
4. Isocitrate <=> Glyoxylate. Isocitrate <=> Succinate + Glyoxylate (R00479, EC 4.1.3.1). Catalysed by isocitrate/methylisocitrate lyase: CRN77_05805.
5. Acetyl-CoA + Glyoxylate <=> (S)-Malate. (S)-Malate + CoA <=> Acetyl-CoA + H2O + Glyoxylate (R00472, EC 2.3.3.9). Catalysed by malate synthase: CRN77_05800.
6. (S)-Malate <=> Oxaloacetate. (S)-Malate + NAD+ <=> Oxaloacetate + NADH + H+ (R00342, EC 1.1.1.37). Catalysed by malate dehydrogenase: CRN77_02670.

Threonine biosynthesis, aspartate => homoserine => threonine (module M00018, complete in this genome):
1. L-Aspartate <=> 4-Phospho-L-aspartate. ATP + L-Aspartate <=> ADP + 4-Phospho-L-aspartate (R00480, EC 2.7.2.4). Catalysed by aspartate kinase: CRN77_05845; bifunctional aspartokinase / homoserine dehydrogenase 1: CRN77_01160; bifunctional aspartokinase / homoserine dehydrogenase 2: metL (CRN77_03580).
2. 4-Phospho-L-aspartate <=> L-Aspartate 4-semialdehyde. L-Aspartate 4-semialdehyde + Orthophosphate + NADP+ <=> 4-Phospho-L-aspartate + NADPH + H+ (R02291, EC 1.2.1.11). Catalysed by aspartate-semialdehyde dehydrogenase: asd (CRN77_04020).
3. L-Aspartate 4-semialdehyde <=> L-Homoserine. L-Homoserine + NAD+ <=> L-Aspartate 4-semialdehyde + NADH + H+ (R01773, EC 1.1.1.3). Catalysed by bifunctional aspartokinase / homoserine dehydrogenase 1: CRN77_01160; bifunctional aspartokinase / homoserine dehydrogenase 2: metL. Alternatively: L-Homoserine + NADP+ <=> L-Aspartate 4-semialdehyde + NADPH + H+ (R01775, EC 1.1.1.3). Catalysed by bifunctional aspartokinase / homoserine dehydrogenase 1: CRN77_01160; bifunctional aspartokinase / homoserine dehydrogenase 2: metL.
4. L-Homoserine <=> O-Phospho-L-homoserine. ATP + L-Homoserine <=> ADP + O-Phospho-L-homoserine (R01771, EC 2.7.1.39). Catalysed by homoserine kinase: CRN77_01155.
5. O-Phospho-L-homoserine <=> L-Threonine. O-Phospho-L-homoserine + H2O <=> L-Threonine + Orthophosphate (R01466, EC 4.2.3.1). Catalysed by threonine synthase: CRN77_01150.

Pantothenate biosynthesis, valine/L-aspartate => pantothenate (module M00119, complete in this genome):
1. L-Valine <=> 3-Methyl-2-oxobutanoic acid. Reaction R01214 (CRN77_03125), as in step 5 of module M00019.
2. 3-Methyl-2-oxobutanoic acid <=> 2-Dehydropantoate. 5,10-Methylenetetrahydrofolate + 3-Methyl-2-oxobutanoic acid + H2O <=> Tetrahydrofolate + 2-Dehydropantoate (R01226, EC 2.1.2.11). Catalysed by 3-methyl-2-oxobutanoate hydroxymethyltransferase: panB (CRN77_00235).
3. 2-Dehydropantoate <=> (R)-Pantoate. (R)-Pantoate + NADP+ <=> 2-Dehydropantoate + NADPH + H+ (R02472, EC 1.1.1.169). Catalysed by 2-dehydropantoate 2-reductase: CRN77_00730.
4. New starting compound: L-Aspartate <=> beta-Alanine. L-Aspartate <=> beta-Alanine + CO2 (R00489, EC 4.1.1.11). Catalysed by aspartate 1-decarboxylase: panD (CRN77_00245).
5. (R)-Pantoate + beta-Alanine <=> Pantothenate. ATP + (R)-Pantoate + beta-Alanine <=> AMP + Diphosphate + Pantothenate (R02473, EC 6.3.2.1). Catalysed by pantoate--beta-alanine ligase: CRN77_00240.

Leucine biosynthesis, 2-oxoisovalerate => 2-oxoisocaproate (module M00432, complete in this genome):
1. 3-Methyl-2-oxobutanoic acid + Acetyl-CoA <=> alpha-Isopropylmalate. alpha-Isopropylmalate + CoA <=> Acetyl-CoA + 3-Methyl-2-oxobutanoic acid + H2O (R01213, EC 2.3.3.13). Catalysed by 2-isopropylmalate synthase: CRN77_08675.
2. alpha-Isopropylmalate <=> (2R,3S)-3-Isopropylmalate. alpha-Isopropylmalate <=> 2-Isopropylmaleate + H2O (R03968, EC 4.2.1.33). Catalysed by 3-isopropylmalate/(R)-2-methylmalate dehydratase large subunit: leuC (CRN77_08665); 3-isopropylmalate/(R)-2-methylmalate dehydratase small subunit: leuD (CRN77_08660). Then: (2R,3S)-3-Isopropylmalate <=> 2-Isopropylmaleate + H2O (R04001, EC 4.2.1.33). Catalysed by 3-isopropylmalate/(R)-2-methylmalate dehydratase large subunit: leuC; 3-isopropylmalate/(R)-2-methylmalate dehydratase small subunit: leuD.
3. (2R,3S)-3-Isopropylmalate => 4-Methyl-2-oxopentanoate. (2R,3S)-3-Isopropylmalate + NAD+ <=> (2S)-2-Isopropyl-3-oxosuccinate + NADH + H+ (R04426, EC 1.1.1.85). Catalysed by 3-isopropylmalate dehydrogenase: leuB (CRN77_08670). Then: 4-Methyl-2-oxopentanoate + CO2 <=> (2S)-2-Isopropyl-3-oxosuccinate (R01652). Non-enzymatic.

Phenylalanine biosynthesis, chorismate => phenylpyruvate => phenylalanine (module M00024, complete in this genome):
1. Chorismate <=> Prephenate (R01715, EC 5.4.99.5). Catalysed by chorismate mutase / prephenate dehydratase: pheA (CRN77_17595); chorismate mutase / prephenate dehydrogenase: tyrA (CRN77_17605).
2. Prephenate <=> Phenylpyruvate. Prephenate <=> Phenylpyruvate + H2O + CO2 (R01373, EC 4.2.1.51). Catalysed by chorismate mutase / prephenate dehydratase: pheA.
3. Phenylpyruvate <=> L-Phenylalanine. L-Phenylalanine + 2-Oxoglutarate <=> Phenylpyruvate + L-Glutamate (R00694, EC 2.6.1.1, 2.6.1.57, 2.6.1.9). Catalysed by aspartate aminotransferase: CRN77_16180; histidinol-phosphate aminotransferase: CRN77_11755, CRN77_16520; aromatic-amino-acid transaminase: CRN77_05905.

Cysteine biosynthesis, serine => cysteine (module M00021, complete in this genome):
1. L-Serine <=> O-Acetyl-L-serine. L-Serine + Acetyl-CoA <=> O-Acetyl-L-serine + CoA (R00586, EC 2.3.1.30). Catalysed by serine O-acetyltransferase: CRN77_03775, CRN77_03780.
2. O-Acetyl-L-serine + Hydrogen sulfide <=> L-Cysteine. O-Acetyl-L-serine + Hydrogen sulfide <=> L-Cysteine + Acetate (R00897, EC 2.5.1.47). Catalysed by cysteine synthase: cysK (CRN77_09685).

C10-C20 isoprenoid biosynthesis, bacteria (module M00364, complete in this genome):
1. Dimethylallyl diphosphate + Isopentenyl diphosphate <=> Geranyl diphosphate. Dimethylallyl diphosphate + Isopentenyl diphosphate <=> Diphosphate + Geranyl diphosphate (R01658, EC 2.5.1.1). Catalysed by farnesyl diphosphate synthase: CRN77_00760.
2. Geranyl diphosphate + Isopentenyl diphosphate <=> trans,trans-Farnesyl diphosphate. Geranyl diphosphate + Isopentenyl diphosphate <=> Diphosphate + trans,trans-Farnesyl diphosphate (R02003, EC 2.5.1.10). Catalysed by farnesyl diphosphate synthase: CRN77_00760.
3. trans,trans-Farnesyl diphosphate + Isopentenyl diphosphate <=> Geranylgeranyl diphosphate. Reaction R02061. No gene is listed for this step.

Lysine biosynthesis, DAP aminotransferase pathway, aspartate => lysine (module M00527, partly present):
1. L-Aspartate <=> 4-Phospho-L-aspartate. Reaction R00480 (CRN77_05845, CRN77_01160, metL), as in step 1 of module M00018.
2. 4-Phospho-L-aspartate <=> L-Aspartate 4-semialdehyde. Reaction R02291 (asd), as in step 2 of module M00018.
3. L-Aspartate 4-semialdehyde <=> (2S,4S)-4-Hydroxy-2,3,4,5-tetrahydrodipicolinate. L-Aspartate 4-semialdehyde + Pyruvate <=> (2S,4S)-4-Hydroxy-2,3,4,5-tetrahydrodipicolinate + H2O (R10147, EC 4.3.3.7). Catalysed by 4-hydroxy-tetrahydrodipicolinate synthase: CRN77_04985, CRN77_11195, CRN77_16735.
4. (2S,4S)-4-Hydroxy-2,3,4,5-tetrahydrodipicolinate <=> 2,3,4,5-Tetrahydrodipicolinate. 2,3,4,5-Tetrahydrodipicolinate + NAD+ + H2O <=> (2S,4S)-4-Hydroxy-2,3,4,5-tetrahydrodipicolinate + NADH + H+ (R04198, EC 1.17.1.8). Catalysed by 4-hydroxy-tetrahydrodipicolinate reductase: CRN77_01065. Alternatively: 2,3,4,5-Tetrahydrodipicolinate + NADP+ + H2O <=> (2S,4S)-4-Hydroxy-2,3,4,5-tetrahydrodipicolinate + NADPH + H+ (R04199, EC 1.17.1.8). Catalysed by 4-hydroxy-tetrahydrodipicolinate reductase: CRN77_01065.
5. 2,3,4,5-Tetrahydrodipicolinate <=> LL-2,6-Diaminoheptanedioate. Reaction R07613. No gene is listed for this step.
6. LL-2,6-Diaminoheptanedioate <=> meso-2,6-Diaminoheptanedioate (R02735, EC 5.1.1.7). Catalysed by diaminopimelate epimerase: CRN77_02950.
7. meso-2,6-Diaminoheptanedioate <=> L-Lysine. meso-2,6-Diaminoheptanedioate <=> L-Lysine + CO2 (R00451, EC 4.1.1.20). Catalysed by diaminopimelate decarboxylase: CRN77_17830.

Ornithine-ammonia cycle (module M00978, partly present):
1. Ammonia <=> L-Glutamine. ATP + L-Glutamate + Ammonia <=> ADP + Orthophosphate + L-Glutamine (R00253, EC 6.3.1.2). Catalysed by glutamine synthetase: glnA (CRN77_05215).
2. L-Glutamine <=> Carbamoyl phosphate. 2 ATP + L-Glutamine + HCO3- + H2O <=> 2 ADP + Orthophosphate + L-Glutamate + Carbamoyl phosphate (R00575, EC 6.3.5.5). Catalysed by carbamoyl-phosphate synthase large subunit: carB (CRN77_01055); carbamoyl-phosphate synthase small subunit: CRN77_01060.
3. Carbamoyl phosphate <=> L-Citrulline. Carbamoyl phosphate + L-Ornithine <=> Orthophosphate + L-Citrulline (R01398, EC 2.1.3.3). Catalysed by ornithine carbamoyltransferase: argF (CRN77_02225), argF (CRN77_02425).
4. L-Citrulline <=> N-(L-Arginino)succinate. ATP + L-Citrulline + L-Aspartate <=> AMP + Diphosphate + N-(L-Arginino)succinate (R01954, EC 6.3.4.5). Catalysed by argininosuccinate synthase: CRN77_03520.
5. N-(L-Arginino)succinate <=> L-Arginine. N-(L-Arginino)succinate <=> Fumarate + L-Arginine (R01086, EC 4.3.2.1). Catalysed by argininosuccinate lyase: CRN77_03515.
6. L-Arginine <=> CO2 + Ammonia. Reaction R13308. No gene is listed for this step.

Trehalose biosynthesis, D-glucose-1P => trehalose (module M00565, partly present):
1. D-Glucose 1-phosphate <=> ADP-glucose. ATP + D-Glucose 1-phosphate <=> Diphosphate + ADP-glucose (R00948, EC 2.7.7.27). Catalysed by glucose-1-phosphate adenylyltransferase: glgC (CRN77_12770).
2. ADP-glucose <=> Amylose. ADP-glucose + Amylose <=> ADP + Amylose (R02421, EC 2.4.1.21). Catalysed by starch synthase: CRN77_12765.
3. Amylose <=> Starch (R02110, EC 2.4.1.18). Catalysed by 1,4-alpha-glucan branching enzyme: CRN77_12780.
4. Starch <=> Maltodextrin. Reaction R11261. No gene is listed for this step.
5. Maltodextrin <=> 1-alpha-D-[(1->4)-alpha-D-Glucosyl](n-1)-alpha-D-glucopyranoside. Reaction R01824. No gene is listed for this step.
6. 1-alpha-D-[(1->4)-alpha-D-Glucosyl](n-1)-alpha-D-glucopyranoside <=> alpha,alpha-Trehalose. Reaction R11256. No gene is listed for this step.

dTDP-L-Rha biosynthesis, Glc-1P => dTDP-L-Rha (module M00793, partly present):
1. D-Glucose 1-phosphate <=> dTDP-glucose. dTTP + D-Glucose 1-phosphate <=> Diphosphate + dTDP-glucose (R02328, EC 2.7.7.24). Catalysed by glucose-1-phosphate thymidylyltransferase: rfbA (CRN77_03050), rfbA (CRN77_03760).
2. dTDP-glucose <=> dTDP-4-oxo-6-deoxy-D-glucose. dTDP-glucose <=> dTDP-4-oxo-6-deoxy-D-glucose + H2O (R06513, EC 4.2.1.46). Catalysed by dTDP-glucose 4,6-dehydratase: CRN77_03055.
3. dTDP-4-oxo-6-deoxy-D-glucose <=> dTDP-4-dehydro-beta-L-rhamnose (R06514, EC 5.1.3.13). Catalysed by dTDP-4-dehydrorhamnose 3,5-epimerase: rfbC (CRN77_03755).
4. dTDP-4-dehydro-beta-L-rhamnose <=> dTDP-L-rhamnose. Reaction R02777. No gene is listed for this step.

Further reactions:
  3-Oxo-OPC8-CoA <=> OPC6-CoA. OPC6-CoA + Acetyl-CoA <=> CoA + 3-Oxo-OPC8-CoA (R07891, EC 2.3.1.16). Catalysed by acetyl-CoA acyltransferase: CRN77_02065, CRN77_09870.
  3-Oxo-OPC6-CoA <=> OPC4-CoA. OPC4-CoA + Acetyl-CoA <=> CoA + 3-Oxo-OPC6-CoA (R07895, EC 2.3.1.16). Catalysed by acetyl-CoA acyltransferase: CRN77_02065, CRN77_09870.
  3-Oxo-OPC4-CoA <=> (+)-7-Isojasmonic acid CoA. (+)-7-Isojasmonic acid CoA + Acetyl-CoA <=> CoA + 3-Oxo-OPC4-CoA (R07899, EC 2.3.1.16). Catalysed by acetyl-CoA acyltransferase: CRN77_02065, CRN77_09870.
  Acetyl-CoA <=> Acetoacetyl-CoA. 2 Acetyl-CoA <=> CoA + Acetoacetyl-CoA (R00238, EC 2.3.1.16). Catalysed by acetyl-CoA acyltransferase: CRN77_02065, CRN77_09870.
  trans-Anhydromevalonate 5-phosphate <=> Isopentenyl phosphate. trans-Anhydromevalonate 5-phosphate <=> Isopentenyl phosphate + CO2 (R12895, EC 4.1.1.126). Catalysed by flavin prenyltransferase: CRN77_09990.
  2-Phosphoglycolate <=> Glycolate. 2-Phosphoglycolate + H2O <=> Glycolate + Orthophosphate (R01334, EC 3.1.3.18). Catalysed by phosphoglycolate phosphatase: CRN77_04460.
  Hydrogen peroxide <=> Oxygen. 2 Hydrogen peroxide <=> Oxygen + 2 H2O (R00009, EC 1.11.1.6). Catalysed by catalase: CRN77_10200.
  Glycine <=> L-Serine. 5,10-Methylenetetrahydrofolate + Glycine + H2O <=> Tetrahydrofolate + L-Serine (R00945, EC 2.1.2.1). Catalysed by glycine hydroxymethyltransferase: CRN77_09485.
  Hydroxypyruvate <=> D-Glycerate. D-Glycerate + NAD+ <=> Hydroxypyruvate + NADH + H+ (R01388, EC 1.1.1.81). Catalysed by glyoxylate/hydroxypyruvate/2-ketogluconate reductase: CRN77_09140; glyoxylate/hydroxypyruvate reductase: CRN77_12110.
  Hydroxypyruvate <=> D-Glycerate. D-Glycerate + NADP+ <=> Hydroxypyruvate + NADPH + H+ (R01392, EC 1.1.1.79, 1.1.1.81). Catalysed by glyoxylate/hydroxypyruvate/2-ketogluconate reductase: CRN77_09140; glyoxylate/hydroxypyruvate reductase: CRN77_12110.
  Glycine <=> Ammonia. Glycine + Tetrahydrofolate + NAD+ <=> 5,10-Methylenetetrahydrofolate + Ammonia + CO2 + NADH + H+ (R01221, EC 1.4.1.27). Catalysed by glycine cleavage system P protein (glycine dehydrogenase): CRN77_08985; dihydrolipoyl dehydrogenase: lpdA (CRN77_08875); glycine cleavage system T protein (aminomethyltransferase): gcvT (CRN77_08975); glycine cleavage system H protein: gcvH (CRN77_08980).
  Anthraniloyl-CoA <=> 2-Methylquinolin-4-ol. Anthraniloyl-CoA + 2 Malonyl-CoA <=> 2-Methylquinolin-4-ol + 3 CO2 + 3 CoA (R12049, EC 2.3.1.-). Catalysed by acyl carrier protein: CRN77_14880.
  Indoleglycerol phosphate <=> Indole. Indoleglycerol phosphate <=> Indole + D-Glyceraldehyde 3-phosphate (R02340, EC 4.2.1.20). Catalysed by tryptophan synthase alpha chain: CRN77_13425; tryptophan synthase beta chain: trpB.
  L-Methionine <=> S-Adenosyl-L-methionine. Orthophosphate + Diphosphate + S-Adenosyl-L-methionine <=> ATP + L-Methionine + H2O (R00177, EC 2.5.1.6). Catalysed by S-adenosylmethionine synthetase: metK (CRN77_08635).
  Prephenate <=> L-Arogenate. Oxaloacetate + L-Arogenate <=> L-Aspartate + Prephenate (R01731, EC 2.6.1.57). Catalysed by aromatic-amino-acid transaminase: CRN77_05905.
  L-Arogenate <=> L-Phenylalanine. L-Arogenate <=> L-Phenylalanine + H2O + CO2 (R00691, EC 4.2.1.51). Catalysed by chorismate mutase / prephenate dehydratase: pheA.
  L-Glutamate + L-Cysteine => gamma-L-Glutamyl-L-cysteine. ATP + L-Glutamate + L-Cysteine <=> ADP + Orthophosphate + gamma-L-Glutamyl-L-cysteine (R00894, EC 6.3.2.2). Catalysed by glutamate---cysteine ligase: CRN77_17660.
  trans,trans-Farnesyl diphosphate <=> di-trans,poly-cis-Undecaprenyl diphosphate. trans,trans-Farnesyl diphosphate + 8 Isopentenyl diphosphate <=> di-trans,poly-cis-Undecaprenyl diphosphate + 8 Diphosphate (R06447, EC 2.5.1.31). Catalysed by undecaprenyl diphosphate synthase: CRN77_07600.
  trans,trans-Farnesyl diphosphate <=> all-trans-Octaprenyl diphosphate. trans,trans-Farnesyl diphosphate + 5 Isopentenyl diphosphate <=> all-trans-Octaprenyl diphosphate + 5 Diphosphate (R09248, EC 2.5.1.90). Catalysed by octaprenyl-diphosphate synthase: CRN77_02650.
  Acyl-carrier protein + Malonyl-CoA <=> Malonyl-[acyl-carrier protein]. Malonyl-CoA + Acyl-carrier protein <=> CoA + Malonyl-[acyl-carrier protein] (R01626, EC 2.3.1.39). Catalysed by [acyl-carrier-protein] S-malonyltransferase: fabD (CRN77_14890).
  Acetyl-CoA <=> Malonyl-CoA. ATP + Acetyl-CoA + HCO3- <=> ADP + Orthophosphate + Malonyl-CoA (R00742, EC 6.4.1.2). Catalysed by acetyl-CoA carboxylase, biotin carboxylase subunit: accC (CRN77_01610); acetyl-CoA carboxylase carboxyl transferase subunit alpha: CRN77_07655, CRN77_12905; acetyl-CoA carboxylase carboxyl transferase subunit beta: CRN77_09965; acetyl-CoA carboxylase biotin carboxyl carrier protein: accB (CRN77_01605); acetyl-CoA/propionyl-CoA/long-chain acyl-CoA carboxylase, biotin carboxylase, biotin carboxyl carrier protein: CRN77_01990.
  Acetaldehyde <=> Acetate. Acetaldehyde + NAD+ + H2O <=> Acetate + NADH + H+ (R00710, EC 1.2.1.3). Catalysed by aldehyde dehydrogenase (NAD+): CRN77_08560.
  Acetate <=> Acetyl-CoA. ATP + Acetate + CoA <=> AMP + Diphosphate + Acetyl-CoA (R00235, EC 6.2.1.1). Catalysed by acetyl-CoA synthetase: acs (CRN77_04440).
  Propanoyl-CoA + Acetyl-CoA <=> 2-Methylacetoacetyl-CoA. Propanoyl-CoA + Acetyl-CoA <=> CoA + 2-Methylacetoacetyl-CoA (R00927, EC 2.3.1.16). Catalysed by acetyl-CoA acyltransferase: CRN77_02065, CRN77_09870.
  Malonyl-CoA <=> Dodecanoyl-[acyl-carrier protein]. Malonyl-CoA + Acetyl-CoA <=> Dodecanoyl-[acyl-carrier protein] (R11671). Catalysed by 3-oxoacyl-[acyl-carrier protein] reductase: CRN77_03685, fabG (CRN77_14885); enoyl-[acyl-carrier protein] reductase I: CRN77_13630; [acyl-carrier-protein] S-malonyltransferase: fabD.
  L-Aspartate <=> Oxaloacetate. L-Aspartate + 2-Oxoglutarate <=> Oxaloacetate + L-Glutamate (R00355, EC 2.6.1.1). Catalysed by aspartate aminotransferase: CRN77_16180.
  Oxaloacetate <=> Phosphoenolpyruvate. ATP + Oxaloacetate <=> ADP + Phosphoenolpyruvate + CO2 (R00341, EC 4.1.1.49). Catalysed by phosphoenolpyruvate carboxykinase (ATP): pckA (CRN77_04535).
  Phosphoenolpyruvate + Glycerone <=> Pyruvate + Glycerone phosphate (R01012, EC 2.7.1.121). Catalysed by phosphoenolpyruvate---glycerone phosphotransferase subunit DhaK: CRN77_06955, CRN77_12715.
  Pyruvate <=> Phosphoenolpyruvate. ATP + Pyruvate + H2O <=> AMP + Phosphoenolpyruvate + Orthophosphate (R00199, EC 2.7.9.2). Catalysed by pyruvate, water dikinase: CRN77_13835.
  Pyruvate <=> Phosphoenolpyruvate. ATP + Pyruvate <=> ADP + Phosphoenolpyruvate (R00200, EC 2.7.1.40). Catalysed by pyruvate kinase: pyk (CRN77_06870), pyk (CRN77_12260), CRN77_13760.
  Pyruvate <=> Acetyl-CoA. Pyruvate + CoA + NAD+ <=> Acetyl-CoA + CO2 + NADH + H+ (R00209, EC 1.2.1.104). Catalysed by pyruvate dehydrogenase E1 component: aceE (CRN77_08865); dihydrolipoyl dehydrogenase: lpdA; pyruvate dehydrogenase E2 component (dihydrolipoyllysine-residue acetyltransferase): aceF (CRN77_08870).
  4-Coumarate <=> 4-Hydroxystyrene. 4-Coumarate <=> 4-Hydroxystyrene + CO2 (R02952, EC 4.1.1.102). Catalysed by flavin prenyltransferase: CRN77_09990.
  L-Tyrosine <=> 3-(4-Hydroxyphenyl)pyruvate. L-Tyrosine + 2-Oxoglutarate <=> 3-(4-Hydroxyphenyl)pyruvate + L-Glutamate (R00734, EC 2.6.1.1, 2.6.1.57, 2.6.1.9). Catalysed by aspartate aminotransferase: CRN77_16180; histidinol-phosphate aminotransferase: CRN77_11755, CRN77_16520; aromatic-amino-acid transaminase: CRN77_05905.
  Dimethylallyl diphosphate <=> tRNA containing 6-isopentenyladenosine. Dimethylallyl diphosphate + tRNA adenine <=> Diphosphate + tRNA containing 6-isopentenyladenosine (R01122, EC 2.5.1.75). Catalysed by tRNA dimethylallyltransferase: CRN77_02835.
  Dimethylallyl diphosphate <=> 1-Hydroxy-2-methyl-2-butenyl 4-diphosphate. Dimethylallyl diphosphate + 2 Oxidized ferredoxin + H2O <=> 1-Hydroxy-2-methyl-2-butenyl 4-diphosphate + 2 Reduced ferredoxin + 2 H+ (R08210, EC 1.17.7.4). Catalysed by 4-hydroxy-3-methylbut-2-en-1-yl diphosphate reductase: CRN77_01070.
  (S)-2-Acetolactate <=> (R)-Acetoin. (S)-2-Acetolactate <=> (R)-Acetoin + CO2 (R02948, EC 4.1.1.5). Catalysed by acetolactate decarboxylase: budA (CRN77_12020).
  L-Valine <=> 3-Methyl-2-oxobutanoic acid. L-Valine + Pyruvate <=> 3-Methyl-2-oxobutanoic acid + L-Alanine (R01215, EC 2.6.1.66). Catalysed by valine--pyruvate aminotransferase: CRN77_05330; alanine-synthesizing transaminase: CRN77_10080.
  2-Oxoglutarate <=> Succinyl-CoA. 2-Oxoglutarate + CoA + NAD+ <=> Succinyl-CoA + CO2 + NADH + H+ (R08549, EC 1.2.1.105). Catalysed by 2-oxoglutarate dehydrogenase E1 component: CRN77_17070; dihydrolipoyl dehydrogenase: lpdA; 2-oxoglutarate dehydrogenase E2 component (dihydrolipoamide succinyltransferase): CRN77_17065.
  L-Glutamate <=> 2-Oxoglutarate. 2 L-Glutamate + NADP+ <=> L-Glutamine + 2-Oxoglutarate + NADPH + H+ (R00114, EC 1.4.1.13). Catalysed by glutamate synthase (NADPH) large chain: CRN77_01370; glutamate synthase (NADPH) small chain: CRN77_01375.
  L-Glutamate <=> L-Glutamyl 5-phosphate. ATP + L-Glutamate <=> ADP + L-Glutamyl 5-phosphate (R00239, EC 2.7.2.11). Catalysed by glutamate 5-kinase: CRN77_17730.
  L-Glutamate <=> N-Acetyl-L-glutamate. Acetyl-CoA + L-Glutamate <=> CoA + N-Acetyl-L-glutamate (R00259, EC 2.3.1.1). Catalysed by amino-acid N-acetyltransferase: CRN77_07450.
  N-Acetyl-L-glutamate <=> N-Acetyl-L-glutamate 5-phosphate. ATP + N-Acetyl-L-glutamate <=> ADP + N-Acetyl-L-glutamate 5-phosphate (R02649, EC 2.7.2.8). Catalysed by acetylglutamate kinase: argB (CRN77_03525).
  Uroporphyrinogen I <=> Coproporphyrinogen I. Uroporphyrinogen I <=> Coproporphyrinogen I + 4 CO2 (R04972, EC 4.1.1.37). Catalysed by uroporphyrinogen decarboxylase: CRN77_05720.
  Heme <=> Heme O. Heme + H2O + trans,trans-Farnesyl diphosphate <=> Heme O + Diphosphate (R07411, EC 2.5.1.141). Catalysed by heme o synthase: CRN77_00715.
  3-Phospho-D-glycerate <=> 3-Phospho-D-glyceroyl phosphate. ATP + 3-Phospho-D-glycerate <=> ADP + 3-Phospho-D-glyceroyl phosphate (R01512, EC 2.7.2.3). Catalysed by phosphoglycerate kinase: pgk (CRN77_00065).
  3-Phospho-D-glycerate <=> 3-Phosphonooxypyruvate. 3-Phospho-D-glycerate + NAD+ <=> 3-Phosphonooxypyruvate + NADH + H+ (R01513, EC 1.1.1.95). Catalysed by D-3-phosphoglycerate dehydrogenase / 2-oxoglutarate reductase: CRN77_08920.
  L-Serine <=> Pyruvate. L-Serine <=> Pyruvate + Ammonia (R00220, EC 4.3.1.17, 4.3.1.19). Catalysed by L-serine dehydratase: CRN77_10985, CRN77_16485; threonine dehydratase: ilvA (CRN77_03115).
  L-Serine <=> O-Phospho-L-serine. O-Phospho-L-serine + H2O <=> L-Serine + Orthophosphate (R00582, EC 3.1.3.3). Catalysed by phosphoserine phosphatase: serB (CRN77_06720).
  O-Phospho-L-serine <=> 3-Phosphonooxypyruvate. O-Phospho-L-serine + 2-Oxoglutarate <=> 3-Phosphonooxypyruvate + L-Glutamate (R04173, EC 2.6.1.52). Catalysed by phosphoserine aminotransferase: CRN77_16280.
  L-Cystathionine <=> L-Homocysteine. L-Cystathionine + H2O <=> L-Homocysteine + Ammonia + Pyruvate (R01286, EC 4.4.1.13). Catalysed by cysteine-S-conjugate beta-lyase: CRN77_01025, metC (CRN77_16755); cysteine-S-conjugate beta-lyase: CRN77_01625, CRN77_13080.
  L-Homocysteine <=> L-Methionine. 5-Methyltetrahydrofolate + L-Homocysteine <=> Tetrahydrofolate + L-Methionine (R00946, EC 2.1.1.13). Catalysed by 5-methyltetrahydrofolate--homocysteine methyltransferase: CRN77_05830.
  2-(2'-Methylthio)ethylmalic acid <=> 3-(2'-Methylthio)ethylmalic acid (R08620, EC 4.2.1.170). Catalysed by 3-isopropylmalate/(R)-2-methylmalate dehydratase large subunit: leuC.
  2-Oxo-5-methylthiopentanoic acid <=> Homomethionine. 2-Oxo-5-methylthiopentanoic acid + L-Amino acid <=> Homomethionine + 2-Oxo acid (R08622, EC 2.6.1.-). Catalysed by branched-chain amino acid aminotransferase: CRN77_03125.
  L-Homocysteine <=> L-Methionine. 5-Methyltetrahydropteroyltri-L-glutamate + L-Homocysteine <=> Tetrahydropteroyltri-L-glutamate + L-Methionine (R04405, EC 2.1.1.14). Catalysed by 5-methyltetrahydropteroyltriglutamate--homocysteine methyltransferase: CRN77_02150.
  D-Glycerate <=> 2-Phospho-D-glycerate. D-Glycerate + ATP <=> 2-Phospho-D-glycerate + ADP (R08572, EC 2.7.1.165). Catalysed by glycerate 2-kinase: CRN77_01730.
  2-Phospho-D-glycerate <=> Phosphoenolpyruvate. 2-Phospho-D-glycerate <=> Phosphoenolpyruvate + H2O (R00658, EC 4.2.1.11). Catalysed by enolase 1/2/3: CRN77_00130.
  2-Phospho-D-glycerate <=> 3-Phospho-D-glycerate (R01518, EC 5.4.2.11). Catalysed by 2,3-bisphosphoglycerate-dependent phosphoglycerate mutase: CRN77_16955; 2,3-bisphosphoglycerate-dependent phosphoglycerate mutase: CRN77_01180.
  Ammonia <=> Carbamoyl phosphate. ATP + Ammonia + HCO3- <=> ADP + Carbamoyl phosphate + H2O (R00150, EC 2.7.2.2). Catalysed by carbamate kinase: CRN77_01680, arcC (CRN77_02220), CRN77_07980.
  Ammonia <=> L-Glutamine. L-Glutamine + H2O <=> L-Glutamate + Ammonia (R00256, EC 3.5.1.2, 6.3.5.5). Catalysed by glutaminase: CRN77_17920; carbamoyl-phosphate synthase large subunit: carB; carbamoyl-phosphate synthase small subunit: CRN77_01060.
  L-Proline <=> (S)-1-Pyrroline-5-carboxylate. L-Proline + NAD+ <=> (S)-1-Pyrroline-5-carboxylate + NADH + H+ (R01248, EC 1.5.1.2). Catalysed by pyrroline-5-carboxylate reductase: CRN77_17890.
  L-Proline <=> (S)-1-Pyrroline-5-carboxylate. L-Proline + NADP+ <=> (S)-1-Pyrroline-5-carboxylate + NADPH + H+ (R01251, EC 1.5.1.2). Catalysed by pyrroline-5-carboxylate reductase: CRN77_17890.
  L-Proline <=> (S)-1-Pyrroline-5-carboxylate. L-Proline + Quinone <=> (S)-1-Pyrroline-5-carboxylate + Hydroquinone (R01253, EC 1.5.5.2). Catalysed by RHH-type transcriptional regulator, proline utilization regulon repressor / proline dehydrogenase / delta 1-pyrroline-5-carboxylate dehydrogenase: putA (CRN77_10890).
  ATP + Glycerol <=> ADP + sn-Glycerol 3-phosphate (R00847, EC 2.7.1.30). Catalysed by glycerol kinase: glpK (CRN77_03645).
  Links Glycerol and Glycerone. Glycerol + NAD+ <=> Glycerone + NADH + H+ (R01034, EC 1.1.1.6). Catalysed by glycerol dehydrogenase: gldA (CRN77_01790), CRN77_05790.
  Links D-Glyceraldehyde and D-Glycerate. D-Glyceraldehyde + NAD+ + H2O <=> D-Glycerate + NADH + H+ (R01752, EC 1.2.1.3). Catalysed by aldehyde dehydrogenase (NAD+): CRN77_08560.
  Links Triacylglycerol and 1,2-Diacyl-sn-glycerol. Triacylglycerol + H2O <=> 1,2-Diacyl-sn-glycerol + Fatty acid (R02250, EC 3.1.1.3). Catalysed by triacylglycerol lipase: CRN77_14155.
  CDP-diacylglycerol <=> Phosphatidylserine. CDP-diacylglycerol + L-Serine <=> CMP + Phosphatidylserine (R01800, EC 2.7.8.8). Catalysed by CDP-diacylglycerol---serine O-phosphatidyltransferase: pssA (CRN77_17535).
  Phosphatidylserine <=> Phosphatidylethanolamine. Phosphatidylserine <=> Phosphatidylethanolamine + CO2 (R02055, EC 4.1.1.65). Catalysed by phosphatidylserine decarboxylase: psd (CRN77_02885).
